Lysine metabolism in an organism or community that the file does not name
Subsystem of Skeletal Muscle ['T1(81384)'] (ACabbia/tissueModels-distance), a genome-scale metabolic model of an organism or community that the file does not name. It holds 6 reactions and 6 genes.
The model file names no subsystems; reactions are grouped by the subsystem or pathway that their identifiers have in BiGG, VMH, KEGG or MetaCyc, so a group may be only a fragment of its pathway.

reaction | equation | compartment | EC | gene rule | PMID
2-Oxoadipate:lipoamde 2-oxidoreductase(decarboxylating and acceptor-succinylating) (mitochondria) | 2-oxoadipate(2-) + coenzyme A(4-) + NAD(1-) -> CO2 + glutaryl-CoA(5-) + NADH(2-) | mitochondrion | 1.2.1.52, 1.2.4.2, 1.8.1.4 | HGNC:21350 and HGNC:2898 and HGNC:2911 and HGNC:8124 | -
N6-(L-1,3-Dicarboxypropyl)-L-lysine:NAD+ oxidoreductase; N6-(L-1,3-Dicarboxypropyl)-L-lysine:NAD+ oxidoreductase (L-glutamate-forming) Lysine degradation EC:1.5.1.9 | H2O + NAD(1-) + L-saccharopinate(1-) <-> L-allysine + L-glutamate(1-) + H+ + NADH(2-) | mitochondrion | 1.5.1.9 | HGNC:17366 | -
L-aminoadipate-semialdehyde dehydrogenase (NADH), mitochondrial | L-allysine + H2O + NAD(1-) -> L-2-aminoadipate(1-) + 2 H+ + NADH(2-) | mitochondrion | 1.2.1.31 | - | -
L-2-Aminoadipate:2-oxoglutarate aminotransferase Lysine biosynthesis / Lysine degradation EC:2.6.1.39 | L-2-aminoadipate(1-) + 2-oxoglutarate(2-) <-> 2-oxoadipate(2-) + L-glutamate(1-) | mitochondrion | 2.6.1.39 | HGNC:17929 | -
saccharopine dehydrogenase (NADP, L-lysine forming), mitochondrial | 2-oxoglutarate(2-) + H+ + L-lysinium(1+) + NADPH(4-) -> H2O + NADP(3-) + L-saccharopinate(1-) | mitochondrion | 1.5.1.8 | HGNC:17366 | -
saccharopine dehydrogenase (NAD, L-glutamate forming), mitochondrial | H2O + NADP(3-) + L-saccharopinate(1-) -> L-allysine + L-glutamate(1-) + H+ + NADPH(4-) | mitochondrion | 1.5.1.10, 1.5.1.9 | HGNC:17366 | -